Lactobacillus reuteri strain M27U15 (Tjmoutinho/Lactobacillus), a genome-scale metabolic model of Limosilactobacillus reuteri: subsystems with one or two reactions
The model file names no subsystems; reactions are grouped by the subsystem or pathway that their identifiers have in BiGG, VMH, KEGG or MetaCyc, so a group may be only a fragment of its pathway.

1. beta-D-Galactosyl-1,4-beta-D-glucosylceramide galactohydrolase, EC 3.2.1.23
   H2O + LacCer ⇌ Galactose + Glucocerebroside  (cytosol)
   Genes: 1598_._308_._peg_._1677
2. beta-D-Galactosyl-1,4-beta-D-glucosylceramide galactohydrolase, EC 3.2.1.23
   H2O + LacCer ⇌ beta D-Galactose + Glucocerebroside  (cytosol)
   Genes: 1598_._308_._peg_._1677
Subsystem: Sphingolipid metabolism

1. S-ribosylhomocysteine lyase, EC 4.4.1.21
   S-Ribosylhomocysteine → Homocysteine + 4-5-dihydroxy-2-3-pentanedione  (cytosol)
   Genes: 1598_._308_._peg_._1911
Subsystem: S-adenosyl-L-methionine cycle I

1. ATP:D-fructose-6-phosphate 1-phosphotransferase, EC 2.7.1.11
   ATP + D-fructose-6-phosphate ⇌ ADP + H+ + D-fructose-1,6-bisphosphate  (cytosol)
   Genes: 1598_._308_._peg_._1029 or 1598_._308_._peg_._700
2. D-fructose-1,6-bisphosphate D-glyceraldehyde-3-phosphate-lyase (glycerone-phosphate-forming), EC 4.1.2.13
   D-fructose-1,6-bisphosphate ⇌ Glycerone-phosphate + Glyceraldehyde3-phosphate  (cytosol)
   Genes: 1598_._308_._peg_._329
Subsystem: Methane metabolism

1. acetyl-CoA:oxaloacetate C-acetyltransferase [(pro-S)-carboxymethyl-forming, ADP-phosphorylating], EC 2.3.3.8
   ATP + CoA + Citrate ⇌ ADP + Phosphate + Acetyl-CoA + Oxaloacetate  (cytosol)
   Genes: 1598_._308_._peg_._1381
2. (S)-malate hydro-lyase (fumarate-forming), EC 4.2.1.2
   L-Malate ⇌ H2O + Fumarate  (cytosol)
   Genes: 1598_._308_._peg_._426
Subsystem: Citrate cycle (TCA cycle)

1. 2-Hydroxy-6-oxo-octa-2,4-dienoate acylhydrolase, EC 3.7.1.-
   H2O + 2-Hydroxy-6-oxo-octa-2,4-dienoate ⇌ H+ + Propionate + Oxopent-4-enoate  (cytosol)
   Genes: 1598_._308_._peg_._21
Subsystem: Ethylbenzene degradation

1. diphosphate phosphohydrolase, EC 3.6.1.1
   H2O + PPi → 2 Phosphate + H+  (cytosol)
   Genes: 1598_._308_._peg_._946
Subsystem: (aminomethyl)phosphonate degradation

1. (1S,2R)-1-C-(indol-3-yl)glycerol 3-phosphate D-glyceraldehyde-3-phosphate-lyase, EC 4.1.2.8, 4.2.1.20
   Indoleglycerol phosphate ⇌ Glyceraldehyde3-phosphate + indol  (cytosol)
   Genes: 1598_._308_._peg_._7
2. L-serine hydro-lyase (adding indole; L-tryptophan-forming), EC 4.2.1.122, 4.2.1.20
   L-Serine + indol → H2O + L-Tryptophan  (cytosol)
   Genes: 1598_._308_._peg_._7
Subsystem: Phenylalanine, tyrosine and tryptophan biosynthesis

1. CTP:ethanolamine-phosphate cytidylyltransferase, EC 2.7.7.14
   CTP + Ciliatine ⇌ PPi + H+ + CMPciliatine  (cytosol)
   Genes: 1598_._308_._peg_._1251
Subsystem: Phosphonate and phosphinate metabolism

1. galactarate hydro-lyase (5-dehydro-4-deoxy-D-glucarate-forming), EC 4.2.1.42
   D-Mucic acid → H2O + 5-Dehydro-4-deoxy-D-glucarate  (cytosol)
   Genes: 1598_._308_._peg_._1095 or 1598_._308_._peg_._1728 or 1598_._308_._peg_._1729 or 1598_._308_._peg_._1983
2. rxn07493, EC 2.7.7.-, 2.7.7.69
   Phosphate + H+ + GDP-L-galactose ⇌ GDP + L-Galactose 1-phosphate  (cytosol)
   Genes: 1598_._308_._peg_._964
Subsystem: Ascorbate and aldarate metabolism

1. ATP:acetate phosphotransferase, EC 2.7.2.1, 2.7.2.15
   ATP + Acetate ⇌ ADP + Acetylphosphate  (cytosol)
   Genes: 1598_._308_._peg_._1841 or 1598_._308_._peg_._38
2. acetyl-CoA:phosphate acetyltransferase, EC 2.3.1.8
   Phosphate + Acetyl-CoA ⇌ CoA + Acetylphosphate  (cytosol)
   Genes: 1598_._308_._peg_._1150
Subsystem: Taurine and hypotaurine metabolism

1. N-(D-1-carboxyethyl)-beta-alanine:NAD+ oxidoreductase (beta-alanine-forming), EC 1.5.1.26
   H2O + NAD + beta-Alanopine ⇌ NADH + Pyruvate + H+ + beta-Alanine  (cytosol)
   Genes: 1598_._308_._peg_._961
Subsystem: pyruvate fermentation to opines

1. L-Citrulline N5-carbamoyldihydrolase, EC 3.5.1.20
   H2O + 2 H+ + Citrulline ⇌ CO2 + NH3 + Ornithine  (cytosol)
   Genes: 1598_._308_._peg_._1171 or 1598_._308_._peg_._1172
Subsystem: L-proline biosynthesis II (from arginine)

1. rxn07312, EC 2.1.1.41
   S-Adenosyl-L-methionine + Cycloartenol ⇌ S-Adenosyl-homocysteine + H+ + 24-Methylenecycloartanol  (cytosol)
   Genes: 1598_._308_._peg_._962
2. S-Adenosyl-L-methionine:zymosterol C-methyltransferase, EC 2.1.1.41
   S-Adenosyl-L-methionine + Zymosterol ⇌ S-Adenosyl-homocysteine + H+ + Fecosterol  (cytosol)
   Genes: 1598_._308_._peg_._962
Subsystem: Steroid biosynthesis

1. sucrose:sucrose 1'-beta-D-fructosyltransferase, EC 2.4.1.99
   2 Sucrose ⇌ D-Glucose + 1F-beta-D-Fructosylsucrose  (cytosol)
   Genes: 1598_._308_._peg_._1233 or 1598_._308_._peg_._515
Subsystem: fructan biosynthesis

1. glycerol transport in/out via diffusion reversible
   Glycerol [cytosol] ⇌ Glycerol [extracellular]
   Genes: 1598_._308_._peg_._57
Subsystem: glycerol degradation I

1. ATP:3'-dephospho-CoA 5-triphosphoribosyltransferase, EC 2.4.2.52, 2.7.8.25
   ATP + Dephospho-CoA ⇌ Adenine + 2'-(5''-triphosphoribosyl)-3'-dephospho-CoA  (cytosol)
   Genes: 1598_._308_._peg_._763
Subsystem: citrate lyase activation

1. rxn03762, EC 2.5.1.66
   L-Arginine + Glyceraldehyde3-phosphate ⇌ Phosphate + H+ + L-N2-(2-Carboxyethyl)arginine  (cytosol)
   Genes: 1598_._308_._peg_._337 or 1598_._308_._peg_._777
Subsystem: Clavulanic acid biosynthesis

1. Sedoheptulose 1,7-bisphosphate D-glyceraldehyde-3-phosphate-lyase, EC 4.1.2.-, 4.1.2.13
   Sedoheptulose 1,7-bisphosphate ⇌ Glycerone-phosphate + D-Erythrose4-phosphate  (cytosol)
   Genes: 1598_._308_._peg_._329
2. D-fructose-6-phosphate D-erythrose-4-phosphate-lyase (adding phosphate; acetyl-phosphate-forming), EC 4.1.2.22
   Phosphate + D-fructose-6-phosphate → H2O + Acetylphosphate + D-Erythrose4-phosphate  (cytosol)
   Genes: 1598_._308_._peg_._1813
Subsystem: Carbon fixation in photosynthetic organisms

1. Acylamide aminohydrolase, EC 3.5.1.4
   H2O + Benzamide → NH3 + Benzoate  (cytosol)
   Genes: 1598_._308_._peg_._400
2. rxn07622, EC 3.7.1.-
   H2O + Dihydrophloroglucinol ⇌ H+ + 3-Hydroxy-5-oxohexanoate  (cytosol)
   Genes: 1598_._308_._peg_._21
Subsystem: Aminobenzoate degradation

1. (S)-3-Hydroxybutanoyl-CoA:NADP+ oxidoreductase, EC 1.1.1.157, 1.1.1.36
   NADP + 3-Hydroxybutanoyl-CoA ⇌ NADPH + 2 H+ + Acetoacetyl-CoA  (cytosol)
   Genes: 1598_._308_._peg_._372
Subsystem: acetyl-CoA fermentation to butanoate II

1. acetyl-CoA:acetoacetyl-CoA C-acetyltransferase (thioester-hydrolysing, carboxymethyl-forming), EC 2.3.3.10, 4.1.3.5
   H2O + Acetyl-CoA + Acetoacetyl-CoA → CoA + H+ + HMG-CoA  (cytosol)
   Genes: 1598_._308_._peg_._448
Subsystem: Synthesis and degradation of ketone bodies

1. D-glucose transport in via proton symport
   D-Glucose [extracellular] + H+ [extracellular] ⇌ D-Glucose [cytosol] + H+ [cytosol]
   Genes: 1598_._308_._peg_._1023
Subsystem: 1,3-propanediol biosynthesis (engineered)

1. rxn07261, EC 2.7.8.1
   CMP + 2 H+ + Plasmenylethanolamine ⇌ CDPethanolamine + 1-Alkenyl-2-acylglycerol  (cytosol)
   Genes: 1598_._308_._peg_._177
2. CDPethanolamine:1-alkyl-2-acylglycerol ethanolaminephosphotransferase, EC 2.7.8.1
   CDPethanolamine + 1-Alkyl-2-acylglycerol ⇌ CMP + 2 H+ + 1-Alkyl-2-acylglycerophosphoethanolamine  (cytosol)
   Genes: 1598_._308_._peg_._177
Subsystem: Ether lipid metabolism

1. ATP:lipoate adenylyltransferase, EC 2.7.7.63
   ATP + Lipoate ⇌ PPi + Lipoyl-AMP  (cytosol)
   Genes: 1598_._308_._peg_._1176
Subsystem: Lipoic acid metabolism

1. S-Adenosyl-L-methionine:tyramine N-methyltransferase, EC 2.1.1.27
   S-Adenosyl-L-methionine + Tyramine ⇌ S-Adenosyl-homocysteine + H+ + N-Methyltyramine  (cytosol)
   Genes: 1598_._308_._peg_._24
2. 3,4-Dihydroxyphenylethyleneglycol:NAD+ oxidoreductase, EC 1.1.1.1
   NAD + 3,4-Dihydroxyphenylethyleneglycol ⇌ NADH + H+ + 3,4-Dihydroxymandelaldehyde  (cytosol)
   Genes: 1598_._308_._peg_._1370 or 1598_._308_._peg_._422 or 1598_._308_._peg_._921
Subsystem: Tyrosine metabolism

1. UDP galactose:undecaprenyl-phosphate galactose phosphotransferase, EC 2.7.8.6
   UDP-galactose + Undecaprenylphosphate ⇌ UMP + alpha-D-Galactosyl-diphosphoundecaprenol  (cytosol)
   Genes: 1598_._308_._peg_._1485
Subsystem: succinoglycan biosynthesis

1. rxn06905, EC 3.7.1.-
   H2O + 6-Oxo-2-hydroxy-7-(4'-chlorophenyl)-3,8,8-trichloroocta-2E,4E,7E- trienoate ⇌ H+ + 2-(4'-Chlorophenyl)-3,3-dichloropropenoate + 2-Hydroxy-3-chloropenta-2,4-dienoate  (cytosol)
   Genes: 1598_._308_._peg_._21
Subsystem: DDT degradation

1. trans-3-Chloro-2-propene-1-ol:NAD+ oxidoreductase, EC 1.1.1.1
   NAD + trans-3-Chloro-2-propene-1-ol ⇌ NADH + H+ + 3-Chloroallyl aldehyde  (cytosol)
   Genes: 1598_._308_._peg_._1370 or 1598_._308_._peg_._422 or 1598_._308_._peg_._921
2. cis-3-Chloro-2-propene-1-ol:NAD+ oxidoreductase, EC 1.1.1.1
   NAD + cis-3-Chloro-2-propene-1-ol ⇌ NADH + H+ + cis-3-Chloroallyl aldehyde  (cytosol)
   Genes: 1598_._308_._peg_._1370 or 1598_._308_._peg_._422 or 1598_._308_._peg_._921
Subsystem: Chloroalkane and chloroalkene degradation

1. S-Adenosyl-L-methionine:5,7,4'-trihydroxyflavone 4'-O-methyltransferase, EC 2.1.1.75
   S-Adenosyl-L-methionine + Apigenin ⇌ S-Adenosyl-homocysteine + H+ + Acacetin  (cytosol)
   Genes: 1598_._308_._peg_._345
Subsystem: Flavone and flavonol biosynthesis

1. Oxalate:CoA ligase (AMP-forming), EC 6.2.1.8
   ATP + CoA + Oxalate ⇌ PPi + AMP + Oxalyl-CoA  (cytosol)
   Genes: 1598_._308_._peg_._27
2. glycine synthase, EC 1.4.4.2, 1.8.1.4, 2.1.2.10
   NAD + Glycine + Tetrahydrofolate ⇌ NADH + CO2 + NH3 + 5-10-Methylenetetrahydrofolate  (cytosol)
   Genes: 1598_._308_._peg_._984
Subsystem: Glyoxylate and dicarboxylate metabolism

1. Farnesyl diphosphate:Isopentenyl diphosphate farnesyl cistransferase, EC 2.5.1.-
   Isopentenyldiphosphate + Farnesyldiphosphate → PPi + H+ + trans,trans,cis-Geranylgeranyl diphosphate  (cytosol)
   Genes: 1598_._308_._peg_._460
Subsystem: rubber biosynthesis

1. beta-alanyl-CoA ammonia-lyase (acryloyl-CoA-forming), EC 4.3.1.6
   beta-Alanyl-CoA ⇌ NH3 + Acrylyl-CoA  (cytosol)
   Genes: 1598_._308_._peg_._1174
Subsystem: beta-Alanine metabolism

1. nitrite:NADP+ oxidoreductase, EC 1.7.1.2, 1.7.1.3
   H2O + NADP + Nitrite ⇌ NADPH + H+ + Nitrate  (cytosol)
   Genes: 1598_._308_._peg_._217
Subsystem: Nitrogen metabolism

1. dimethylallyl-diphosphate:leachianone-G 2''-dimethylallyltransferase, EC 2.5.1.71
   DMAPP + Leachianone G ⇌ PPi + H+ + Sophoraflavanone G  (cytosol)
   Genes: 1598_._308_._peg_._1603
Subsystem: sophoraflavanone G biosynthesis

1. rxn11040, EC 1.1.1.343, 1.1.1.44
   NAD + 6-Phospho-D-gluconate ⇌ NADH + CO2 + D-Ribulose5-phosphate  (cytosol)
   Genes: 1598_._308_._peg_._71
Subsystem: heterolactic fermentation

1. F(1)-ATPase, EC 3.6.3.14, 7.1.2.2
   ADP [cytosol] + Phosphate [cytosol] + 4 H+ [extracellular] ⇌ H2O [cytosol] + ATP [cytosol] + 3 H+ [cytosol]
   Genes: 1598_._308_._peg_._771 and 1598_._308_._peg_._772 and 1598_._308_._peg_._773 and 1598_._308_._peg_._774
Subsystem: ATP biosynthesis

1. S-adenosyl-L-methionine:uroporphyrinogen-III C-methyltransferase, EC 2.1.1.107
   S-Adenosyl-L-methionine + UroporphyrinogenIII ⇌ S-Adenosyl-homocysteine + H+ + Precorrin 1  (cytosol)
   Genes: 1598_._308_._peg_._18
2. S-adenosyl-L-methionine:precorrin-1 C-methyltransferase, EC 2.1.1.107
   S-Adenosyl-L-methionine + Precorrin 1 ⇌ S-Adenosyl-homocysteine + Precorrin 2  (cytosol)
   Genes: 1598_._308_._peg_._18
Subsystem: adenosylcobalamin biosynthesis II (aerobic)

1. alanine racemase, EC 5.1.1.1
   L-Alanine ⇌ D-Alanine  (cytosol)
   Genes: 1598_._308_._peg_._652 or (1598_._308_._peg_._1235 or 1598_._308_._peg_._529)
2. D-AlanineD-Alanine ligase (ADP-forming), EC 6.3.2.4
   ATP + 2 D-Alanine → ADP + Phosphate + H+ + Ala-Ala  (cytosol)
Subsystem: D-Alanine metabolism

1. 2-Hydroxy-6-oxo-(2'-aminophenyl)-hexa-2,4-dienoate benzoylhydrolase, EC 3.7.1.-, 3.7.1.13
   H2O + 2-Hydroxy-6-oxo-(2'-aminophenyl)-hexa-2,4-dienoate ⇌ H+ + Anthranilate + Oxopent-4-enoate  (cytosol)
   Genes: 1598_._308_._peg_._21
Subsystem: Dioxin degradation

1. CTP:3-deoxy-D-manno-octulosonate cytidylyltransferase, EC 2.7.7.38
   CTP + KDO → PPi + H+ + CMP-KDO  (cytosol)
   Genes: 1598_._308_._peg_._461
Subsystem: Lipopolysaccharide biosynthesis

1. D-lactate dehydrogenase, EC 1.1.-.-, 1.1.2.4, 1.1.5.-
   D-Lactate + Ubiquinone-8 → Pyruvate + Ubiquinol-8  (cytosol)
   Genes: 1598_._308_._peg_._1585 or 1598_._308_._peg_._192 or 1598_._308_._peg_._455 or 1598_._308_._peg_._562
Subsystem: superpathway of methylglyoxal degradation

1. dihydronicotinamide adenine dinucleotide-coenzyme Q reductase, EC 1.6.5.2, 1.6.5.3, 1.6.5.9
   NADH + H+ + Ubiquinone-8 → NAD + Ubiquinol-8  (cytosol)
   Genes: 1598_._308_._peg_._1218
Subsystem: aerobic respiration I (cytochrome c)

1. 2'-hydroxybiphenyl-2-sulfinate sulfohydrolase, EC 3.13.1.3
   H2O + 2'-Hydroxybiphenyl-2-sulfinate ⇌ Sulfite + 2-Biphenylol  (cytosol)
   Genes: 1598_._308_._peg_._1794
Subsystem: dibenzothiophene desulfurization

1. 3-Ketolactose galactohydrolase, EC 3.2.1.23
   H2O + 3-Ketolactose ⇌ beta-D-Glucose + 3-Keto-beta-D-galactose  (cytosol)
   Genes: 1598_._308_._peg_._1677
Subsystem: lactose degradation II

1. (3S)-3-Hydroxyacyl-CoA:NAD+ oxidoreductase, EC 1.1.1.35
   NAD + (Hydroxymethylphenyl)succinyl-CoA ⇌ NADH + H+ + Benzoylsuccinyl-CoA  (cytosol)
   Genes: 1598_._308_._peg_._372
Subsystem: Toluene degradation

1. violaxanthin-neoxanthin isomerase (epoxide-opening), EC 5.3.99.9
   Violaxanthin ⇌ Neoxanthin  (cytosol)
   Genes: 1598_._308_._peg_._1973 or 1598_._308_._peg_._861
2. violaxanthin-neoxanthin isomerase (epoxide-opening), EC 5.3.99.9
   9'-cis-Neoxanthin ⇌ 9-cis-Violaxanthin  (cytosol)
   Genes: 1598_._308_._peg_._1973 or 1598_._308_._peg_._861
Subsystem: Carotenoid biosynthesis

1. (Z)-phenylacetaldehyde-oxime hydro-lyase, EC 4.99.1.7
   (Z)-Phenylacetaldehyde oxime ⇌ H2O + Benzyl cyanide  (cytosol)
   Genes: 1598_._308_._peg_._652
Subsystem: Cyanoamino acid metabolism

1. Trichloroethanol:NAD+ oxidoreductase, EC 1.1.1.1
   NADH + H+ + Chloral hydrate ⇌ H2O + NAD + Trichloroethanol  (cytosol)
   Genes: 1598_._308_._peg_._1370 or 1598_._308_._peg_._422 or 1598_._308_._peg_._921
Subsystem: Metabolism of xenobiotics by cytochrome P450

1. CMP-N-acetylneuraminate:alpha-N-acetylneuraminyl-2,3-beta-D-galactoside alpha-2,8-N-acetylneuraminyltransferase, EC 2.4.99.8
   CMP-N-acetylneuraminate + GM3 ⇌ CMP + H+ + GD3  (cytosol)
   Genes: 1598_._308_._peg_._275
2. D-Galactosyl-N-acetyl-D-galactosaminyl-(N-acetylneuraminyl)-D- galactosyl-D-glucosylceramide galactohydrolase, EC 3.2.1.23
   H2O + GM1 ⇌ Galactose + GM2  (cytosol)
   Genes: 1598_._308_._peg_._1677
Subsystem: Glycosphingolipid biosynthesis - ganglio series

1. S-methylmethionine homocysteine transmethylase, EC 2.1.1.10
   Homocysteine + S-Methyl-L-methionine ⇌ 2 L-Methionine + H+  (cytosol)
   Genes: 1598_._308_._peg_._1498
Subsystem: L-methionine salvage from L-homocysteine

1. 2-Isopentenyl-diphosphate:ATP delta2-isopentenyltransferase, EC 2.5.1.-, 2.5.1.112
   ATP + DMAPP ⇌ PPi + H+ + Isopentenyl-ATP  (cytosol)
   Genes: 1598_._308_._peg_._1650
2. 2-Isopentenyl-diphosphate:ADP delta2-isopentenyltransferase, EC 2.5.1.-, 2.5.1.112
   ADP + DMAPP ⇌ PPi + H+ + Isopentenyl-ADP  (cytosol)
   Genes: 1598_._308_._peg_._1650
Subsystem: Zeatin biosynthesis

1. rxn04658, EC 1.2.1.-
   NADPH + H+ + N2-Acetyl-L-aminoadipyl-delta-phosphate → NADP + Phosphate + N2-Acetyl-L-aminoadipate semialdehyde  (cytosol)
   Genes: 1598_._308_._peg_._147
Subsystem: L-lysine biosynthesis V

1. 5-fluorouridine monophosphate:diphosphate phospho-alpha-D-ribosyl-transferase, EC 2.4.2.10
   PRPP + 5-FU ⇌ PPi + 5-Fluorouridine monophosphate  (cytosol)
   Genes: 1598_._308_._peg_._982
2. 5'-deoxy-5-fluorocytidine aminohydrolase, EC 3.5.4.5
   H2O + H+ + 5'-Deoxy-5-fluorocytidine ⇌ NH3 + Doxifluridine  (cytosol)
   Genes: 1598_._308_._peg_._272
Subsystem: Drug metabolism - other enzymes

1. AMID5, EC 3.5.1.4
   H2O + Acrylamide → NH3 + Acrylate  (cytosol)
   Genes: 1598_._308_._peg_._400
Subsystem: Styrene degradation

1. methyloxaloacetate carboxy-lyase (2-oxobutanoate-forming), EC 4.1.1.3
   CO2 + 2-Oxobutyrate ⇌ H+ + Methyloxaloacetate  (cytosol)
   Genes: 1598_._308_._peg_._1577
Subsystem: C5-Branched dibasic acid metabolism

1. ATP:Sedoheptulose 7-phosphate 1-phosphotransferase, EC 2.7.1.11
   ATP + Sedoheptulose7-phosphate ⇌ ADP + H+ + Sedoheptulose 1,7-bisphosphate  (cytosol)
   Genes: 1598_._308_._peg_._1029 or 1598_._308_._peg_._700
Subsystem: sedoheptulose bisphosphate bypass

1. D-glucose-6-phosphate:NADP+ 1-oxidoreductase, EC 1.1.1.363, 1.1.1.49
   NADP + D-glucose-6-phosphate ⇌ NADPH + H+ + 6-phospho-D-glucono-1-5-lactone  (cytosol)
   Genes: 1598_._308_._peg_._70
Subsystem: pentose phosphate pathway (oxidative branch) I

1. S-adenosyl-L-methionine:S-adenosyl-L-methionine 3-amino-3-carboxypropyltransferase, EC 2.5.1.43
   3 S-Adenosyl-L-methionine ⇌ 4 H+ + 3 5-Methylthioadenosine + Nicotianamine  (cytosol)
   Genes: 1598_._308_._peg_._632
Subsystem: 2'-deoxymugineic acid phytosiderophore biosynthesis

1. D-Arabinonate hydro-lyase, EC 4.2.1.5
   D-Arabinonate ⇌ H2O + 2-Dehydro-3-deoxy-D-xylonate  (cytosol)
   Genes: 1598_._308_._peg_._1296
Subsystem: superpathway of pentose and pentitol degradation

1. (S)-3-methyl-2-oxopentanoate:NAD+ 2-oxidoreductase (CoA-methylbutanoylating), EC 1.2.1.-, 1.2.1.25
   NAD + CoA + 3MOP → NADH + CO2 + 2-Methylbutyryl-CoA  (cytosol)
Subsystem: L-isoleucine degradation I

1. UDP-N-acetyl-D-glucosamine:undecaprenyl-phosphate N-acetyl-D-glucosamine phosphotransferase, EC 2.7.8.33
   UDP-N-acetylglucosamine + Undecaprenylphosphate → UMP + Undecaprenyl diphospho N-acetyl-glucosamine  (cytosol)
Subsystem: enterobacterial common antigen biosynthesis

1. UDP-N-acetyl-D-mannosamine:N-acetyl-beta-D-glucosaminyldiphosphoundecaprenol beta-1,4-N-acetylmannosaminyltransferase, EC 2.4.1.187
   UDP-N-acetyl-D-mannosamine + Undecaprenyl diphospho N-acetyl-glucosamine → UDP + N-Acetyl-beta-D-mannosaminyl-1,4-N-acetyl-D- glucosaminyldiphosphoundecaprenol  (cytosol)
Subsystem: poly(ribitol phosphate) wall teichoic acid biosynthesis I (B. subtilis)